E. coli iJR904 (bioasp/meneco-pp): Cell Envelope Biosynthesis
Organism: an organism or community that the file does not name
33 reactions.
The model file names no subsystems; reactions are grouped by the subsystem or pathway that their identifiers have in BiGG, VMH, KEGG or MetaCyc, so a group may be only a fragment of its pathway.

- 2 ala-D + ATP C10H12N5O13P3 <=> ADP C10H12N5O10P2 + H+ + D-Alanyl-D-alanine + Phosphate in the cytosol. D-alanine-D-alanine ligase (reversible) (EC 6.3.2.4), no gene assigned.
- D-Alanyl-D-alanine + ATP C10H12N5O13P3 + UDP-N-acetylmuramoyl-L-alanyl-D-gamma-glutamyl-meso-2,6-diaminopimelate => ADP C10H12N5O10P2 + H+ + Phosphate + UDP-N-acetylmuramoyl-L-alanyl-D-glutamyl-meso-2,6-diaminopimeloyl-D-alanyl-D-alanine in the cytosol. UDP-N-acetylmuramoyl-L-alanyl-D-glutamyl-meso-2,6-diaminopimeloyl-D-alanyl-D-alanine synthetase (EC 6.3.2.10), no gene assigned.
- Undecaprenyl phosphate + UDP-N-acetylmuramoyl-L-alanyl-D-glutamyl-meso-2,6-diaminopimeloyl-D-alanyl-D-alanine => Undecaprenyl-diphospho-N-acetylmuramoyl-L-alanyl-D-glutamyl-meso-2,6-diaminopimeloyl-D-alanyl-D-alanine + UMP C9H11N2O9P in the cytosol. Phospho-N-acetylmuramoyl-pentapeptide-transferase (meso-2,6-diaminopimelate) (EC 2.7.8.13), no gene assigned.
- UDP-N-acetyl-D-glucosamine + Undecaprenyl-diphospho-N-acetylmuramoyl-L-alanyl-D-glutamyl-meso-2,6-diaminopimeloyl-D-alanyl-D-alanine => H+ + Undecaprenyl-diphospho-N-acetylmuramoyl-(N-acetylglucosamine)-L-ala-D-glu-meso-2,6-diaminopimeloyl-D-ala-D-ala + UDP C9H11N2O12P2 in the cytosol. UDP-N-acetylglucosamine-N-acetylmuramyl-(pentapeptide)pyrophosphoryl-undecaprenol N-acetylglucosamine transferase (EC 2.4.1.227), no gene assigned.
- DTTP C10H13N2O14P3 + D-Glucose 1-phosphate + H+ => DTDPglucose + Diphosphate in the cytosol. Glucose-1-phosphate thymidylyltransferase (EC 2.7.7.24), no gene assigned.
- D-Glucose 1-phosphate + H+ + UTP C9H11N2O15P3 => UDPglucose + Diphosphate in the cytosol. UTP-glucose-1-phosphate uridylyltransferase (irreversible) (EC 2.7.7.64, 2.7.7.9), no gene assigned.
- 3 adphep-LD + 2 CDPethanolamine C11H19N4O11P2 + 3 CMP-3-deoxy-D-manno-octulosonate + KDO(2)-lipid (A) + 2 UDPglucose => 3 ADP C10H12N5O10P2 + Lipopolysaccharide (Ecoli) + 10 H+ + 2 CDP C9H12N3O11P2 + 3 CMP C9H12N3O8P + 2 UDP C9H11N2O12P2 in the cytosol. Lipopolysaccharide synthesis (Ecoli), no gene assigned.
- H2O + 2 NAD+ + UDPglucose => 3 H+ + UDP-D-glucuronate + 2 NADH in the cytosol. UDPglucose 6-dehydrogenase (EC 1.1.1.22), no gene assigned.
- GDP-4-dehydro-6-deoxy-D-mannose => GDP-4-oxo-L-fucose in the cytosol. GDP-4-dehydro-6-deoxy-D-mannose epimerase (EC 5), no gene assigned.
- GDP-4-oxo-L-fucose + H+ + NADPH => NADP+ + GDP-L-fucose in the cytosol. GDP-4-oxo-L-fucose reductase (EC 1.1.1.271), no gene assigned.
- D-Fructose 6-phosphate + gln-L => glu-L + D-Glucosamine 6-phosphate in the cytosol. Glutamine-fructose-6-phosphate transaminase (EC 2.6.1.16), no gene assigned.
- D-Glucosamine 1-phosphate <=> D-Glucosamine 6-phosphate in the cytosol. Phosphoglucosamine mutase (EC 5.4.2.10), no gene assigned.
- glu-D <=> glu-L in the cytosol. Glutamate racemase (EC 5.1.1.3), no gene assigned.
- DTDP-4-dehydro-6-deoxy-D-glucose + glu-L => 2-Oxoglutarate + DTDP-4-amino-4,6-dideoxy-D-galactose in the cytosol. DTDP-4-amino-4,6-dideoxy-D-glucose transaminase (EC 2.6.1.59), no gene assigned.
- 0.02 Acyl-glycerophosphoglycerol (E.coli) + H2O => H+ + 0.07 Hexadecenoate (n-C16:1) + Glycerophosphoglycerol + 0.02 Tetradecanoate (n-C14:0) + 0.5 Octadecenoate (n-C18:1) + 0.36 Hexadecanoate (n-C16:0) + 0.05 Tetradecenoate (n-C14:1) in the cytosol. Lysophospholipase L (acyl-glycerophosphoglycerol), no gene assigned.
- ACP + ATP C10H12N5O13P3 + Hexadecenoate (n-C16:1) => Cis-hexadec-9-enoyl-[acyl-carrier protein] (n-C16:1) + Diphosphate + AMP C10H12N5O7P in the cytosol. Acyl-[acyl-carrier-protein] synthetase  (n-C16:1), no gene assigned.
- ACP + ATP C10H12N5O13P3 + Tetradecanoate (n-C14:0) => Diphosphate + Myristoyl-ACP (n-C14:0ACP) + AMP C10H12N5O7P in the cytosol. Acyl-[acyl-carrier-protein] synthetase (n-C14:0) (EC 6.2.1.20), no gene assigned.
- 0.02 Acyl-glycerophosphoethanolamine (E.coli) + H2O => Sn-Glycero-3-phosphoethanolamine + H+ + 0.07 Hexadecenoate (n-C16:1) + 0.02 Tetradecanoate (n-C14:0) + 0.5 Octadecenoate (n-C18:1) + 0.36 Hexadecanoate (n-C16:0) + 0.05 Tetradecenoate (n-C14:1) in the cytosol. Lysophospholipase L (acyl-glycerophosphoethanolamine), no gene assigned.
- 0.02 Acyl-glycerophosphoethanolamine (E.coli) + 0.02 Phosphatidylglycerol (Ecoli) => Sn-Glycero-3-phosphoethanolamine + 0.02 Acyl phosphatidylglycerol (E.coli) in the cytosol. Lysophospholipase L (acyl transfer to phosphatidylglycerol), no gene assigned.
- 0.02 Acyl-glycerophosphoglycerol (E.coli) + 0.02 Phosphatidylglycerol (Ecoli) => Glycerophosphoglycerol + 0.02 Acyl phosphatidylglycerol (E.coli) in the cytosol. Lysophospholipase L (acyl transfer to phosphatidylglycerol), no gene assigned.
- H2O + mi1p-D => Myo-Inositol + Phosphate in the cytosol. Myo-inositol 1-phosphatase (EC 3.1.3.25), no gene assigned.
- H2O + 0.02 Phosphatidate (E.coli) => 0.02 1,2-Diacylglycerol (E.coli) + Phosphate in the cytosol. Phosphatidate phosphatase, no gene assigned.
- H2O + 0.02 Phosphatidylcholine (E.coli) => 0.02 Acyl-glycerophosphocholine + H+ + 0.07 Hexadecenoate (n-C16:1) + 0.02 Tetradecanoate (n-C14:0) + 0.5 Octadecenoate (n-C18:1) + 0.36 Hexadecanoate (n-C16:0) + 0.05 Tetradecenoate (n-C14:1) in the cytosol. Phospholipase A (phosphatidylcholine), no gene assigned.
- 0.02 Acyl-glycerophosphocholine + H2O => Sn-Glycero-3-phosphocholine + H+ + 0.07 Hexadecenoate (n-C16:1) + 0.02 Tetradecanoate (n-C14:0) + 0.5 Octadecenoate (n-C18:1) + 0.36 Hexadecanoate (n-C16:0) + 0.05 Tetradecenoate (n-C14:1) in the cytosol. Lysophospholipase L (acyl-glycerophosphocholine), no gene assigned.
- DTDP-4-dehydro-6-deoxy-L-mannose + H+ + NADPH => NADP+ + DTDP-L-rhamnose in the cytosol. DTDP-4-dehydrorhamnose reductase (EC 1.1.1.133), no gene assigned.
- Meso-2,6-Diaminoheptanedioate + ATP C10H12N5O13P3 + UDP-N-acetylmuramoyl-L-alanyl-D-glutamate => ADP C10H12N5O10P2 + H+ + UDP-N-acetylmuramoyl-L-alanyl-D-gamma-glutamyl-meso-2,6-diaminopimelate + Phosphate in the cytosol. UDP-N-acetylmuramoyl-L-alanyl-D-glutamyl-meso-2,6-diaminopimelate synthetase (EC 6.3.2.13), no gene assigned.
- Phosphoenolpyruvate + UDP-N-acetyl-D-glucosamine => UDP-N-acetyl-3-O-(1-carboxyvinyl)-D-glucosamine + Phosphate in the cytosol. UDP-N-acetylglucosamine 1-carboxyvinyltransferase (EC 2.5.1.7), no gene assigned.
- ala-L + ATP C10H12N5O13P3 + UDP-N-acetylmuramate => ADP C10H12N5O10P2 + H+ + Phosphate + UDP-N-acetylmuramoyl-L-alanine in the cytosol. UDP-N-acetylmuramoyl-L-alanine synthetase (EC 6.3.2.8), no gene assigned.
- DTDP-4-acetamido-4,6-dideoxy-D-galactose + Undecaprenyl-diphospho-N-acetylglucosamine-N-acetylmannosaminuronate => H+ + DTDP C10H13N2O11P2 + Undecaprenyl-diphospho N-acetylglucosamine-N-acetylmannosaminuronate-N-acetamido-4,6-dideoxy-D-galactose in the cytosol. DTDP-N-4-acetamido-4,6-dideoxy-D-galactose transferase (EC 2.4.1.325), no gene assigned.
- Undecaprenyl-diphospho N-acetylglucosamine-N-acetylmannosaminuronate-N-acetamido-4,6-dideoxy-D-galactose => H+ + Enterobacterial common antigen polysaccharide (Ecoli) + Undecaprenyl diphosphate in the cytosol. ECA polymerization (Ecoli), no gene assigned.
- H2O + Undecaprenyl diphosphate => H+ + Undecaprenyl phosphate + Phosphate in the cytosol. Undecaprenyl-diphosphatase, no gene assigned.
- UDP-N-acetyl-D-glucosamine + Undecaprenyl phosphate => Undecaprenyl diphospho N-acetyl-glucosamine + UMP C9H11N2O9P in the cytosol. UDP-N-acetylglucosamine:undecaprenylphosphate N-acetylglucosamine -1-phosphate transferase, no gene assigned.
- UDP-N-acetyl-D-mannosaminouronate + Undecaprenyl diphospho N-acetyl-glucosamine => H+ + Undecaprenyl-diphospho-N-acetylglucosamine-N-acetylmannosaminuronate + UDP C9H11N2O12P2 in the cytosol. UDP-N-acetyl-D-mannosaminuronic acid transferase (EC 2.4.1.180), no gene assigned.